Pathway: Metabolic pathways - Edwardsiella piscicida C07-087 (part 4 of 8)
KEGG pathway etc01100
Organism: Edwardsiella piscicida C07-087 (Prokaryotes > Bacteria > Enterobacteria > Edwardsiella)
Projected from a reference pathway through KEGG orthologs, so not all of it need apply to this organism.

[CMP-KDO biosynthesis, ribulose-5P => CMP-KDO (module M00063, complete in this genome)]
3) 3-Deoxy-D-manno-octulosonate 8-phosphate <=> 3-Deoxy-D-manno-octulosonate. 3-Deoxy-D-manno-octulosonate 8-phosphate + H2O <=> 3-Deoxy-D-manno-octulosonate + Orthophosphate (R03350, EC 3.1.3.45). Catalysed by 3-deoxy-D-manno-octulosonate 8-phosphate phosphatase (KDO 8-P phosphatase): ETAC_02430.
4) 3-Deoxy-D-manno-octulosonate <=> CMP-3-deoxy-D-manno-octulosonate. CTP + 3-Deoxy-D-manno-octulosonate <=> Diphosphate + CMP-3-deoxy-D-manno-octulosonate (R03351, EC 2.7.7.38). Catalysed by 3-deoxy-manno-octulosonate cytidylyltransferase (CMP-KDO synthetase): ETAC_10280.

[C1-unit interconversion, prokaryotes (module M00140, complete in this genome)]
1) Tetrahydrofolate <=> 5,10-Methylenetetrahydrofolate. 5,10-Methylenetetrahydrofolate + Glycine + H2O <=> Tetrahydrofolate + L-Serine (R00945, EC 2.1.2.1). Catalysed by glycine hydroxymethyltransferase: glyA (ETAC_13590).
2) 5,10-Methylenetetrahydrofolate <=> 5,10-Methenyltetrahydrofolate. 5,10-Methylenetetrahydrofolate + NADP+ <=> 5,10-Methenyltetrahydrofolate + NADPH (R01220, EC 1.5.1.5). Catalysed by methylenetetrahydrofolate dehydrogenase (NADP+) / methenyltetrahydrofolate cyclohydrolase: ETAC_13025.
3) 5,10-Methenyltetrahydrofolate <=> 10-Formyltetrahydrofolate. 5,10-Methenyltetrahydrofolate + H2O <=> 10-Formyltetrahydrofolate + H+ (R01655, EC 3.5.4.9). Catalysed by methylenetetrahydrofolate dehydrogenase (NADP+) / methenyltetrahydrofolate cyclohydrolase: ETAC_13025.
4) 10-Formyltetrahydrofolate <=> Tetrahydrofolate. Tetrahydrofolate + Formate + ATP <=> ADP + Orthophosphate + 10-Formyltetrahydrofolate (R00943, EC 6.3.4.3). Catalysed by formate--tetrahydrofolate ligase: ETAC_07815.

[Glycine cleavage system (module M00621, complete in this genome)]
1) Glycine + Lipoylprotein <=> [Protein]-S8-aminomethyldihydrolipoyllysine + CO2 (R03425, EC 1.4.4.2). Catalysed by glycine cleavage system P protein (glycine dehydrogenase): ETAC_14150.
2) [Protein]-S8-aminomethyldihydrolipoyllysine + Tetrahydrofolate <=> Dihydrolipoylprotein + 5,10-Methylenetetrahydrofolate + Ammonia (R04125, EC 2.1.2.10). Catalysed by glycine cleavage system T protein (aminomethyltransferase): ETAC_14160.
3) Dihydrolipoylprotein <=> Lipoylprotein. Dihydrolipoylprotein + NAD+ <=> Lipoylprotein + NADH + H+ (R03815, EC 1.8.1.4). Catalysed by dihydrolipoyl dehydrogenase: ETAC_03205, ETAC_16715.
4) From the substrate of step 2: Glycine + Tetrahydrofolate <=> Ammonia + 5,10-Methylenetetrahydrofolate. Glycine + Tetrahydrofolate + NAD+ <=> 5,10-Methylenetetrahydrofolate + Ammonia + CO2 + NADH + H+ (R01221, EC 1.4.1.27). Catalysed by glycine cleavage system P protein (glycine dehydrogenase): ETAC_14150; dihydrolipoyl dehydrogenase: ETAC_03205, ETAC_16715; glycine cleavage system T protein (aminomethyltransferase): ETAC_14160; glycine cleavage system H protein: ETAC_14155.

[Galactose degradation, Leloir pathway, galactose => alpha-D-glucose-1P (module M00632, complete in this genome)]
1) D-Galactose <=> alpha-D-Galactose (R10619, EC 5.1.3.3). Catalysed by aldose 1-epimerase: ETAC_12330.
2) alpha-D-Galactose <=> alpha-D-Galactose 1-phosphate. ATP + alpha-D-Galactose <=> ADP + alpha-D-Galactose 1-phosphate (R01092, EC 2.7.1.6). Catalysed by galactokinase: ETAC_12325.
3) alpha-D-Galactose 1-phosphate + UDP-glucose <=> UDP-alpha-D-galactose + D-Glucose 1-phosphate. UDP-glucose + alpha-D-Galactose 1-phosphate <=> D-Glucose 1-phosphate + UDP-alpha-D-galactose (R00955, EC 2.7.7.12). Catalysed by UDPglucose--hexose-1-phosphate uridylyltransferase: ETAC_12320.
4) UDP-alpha-D-galactose <=> UDP-glucose. UDP-glucose <=> UDP-alpha-D-galactose (R00291, EC 5.1.3.2). Catalysed by UDP-glucose 4-epimerase: ETAC_05720, ETAC_12315.

[Leucine biosynthesis, 2-oxoisovalerate => 2-oxoisocaproate (module M00432, complete in this genome)]
1) 3-Methyl-2-oxobutanoic acid + Acetyl-CoA <=> alpha-Isopropylmalate. alpha-Isopropylmalate + CoA <=> Acetyl-CoA + 3-Methyl-2-oxobutanoic acid + H2O (R01213, EC 2.3.3.13). Catalysed by 2-isopropylmalate synthase: ETAC_03010.
2) alpha-Isopropylmalate => (2R,3S)-3-Isopropylmalate. alpha-Isopropylmalate <=> 2-Isopropylmaleate + H2O (R03968, EC 4.2.1.33). Catalysed by 3-isopropylmalate/(R)-2-methylmalate dehydratase large subunit: ETAC_03000, ETAC_09310; 3-isopropylmalate/(R)-2-methylmalate dehydratase small subunit: ETAC_02995, ETAC_09055, ETAC_09315. Then: (2R,3S)-3-Isopropylmalate <=> 2-Isopropylmaleate + H2O (R04001, EC 4.2.1.33). Catalysed by 3-isopropylmalate/(R)-2-methylmalate dehydratase large subunit: ETAC_03000, ETAC_09310; 3-isopropylmalate/(R)-2-methylmalate dehydratase small subunit: ETAC_02995, ETAC_09055, ETAC_09315.
3) (2R,3S)-3-Isopropylmalate <=> 4-Methyl-2-oxopentanoate. (2R,3S)-3-Isopropylmalate + NAD+ <=> (2S)-2-Isopropyl-3-oxosuccinate + NADH + H+ (R04426, EC 1.1.1.85). Catalysed by 3-isopropylmalate dehydrogenase: ETAC_03005. Then: 4-Methyl-2-oxopentanoate + CO2 <=> (2S)-2-Isopropyl-3-oxosuccinate (R01652). Non-enzymatic.

[Fatty acid biosynthesis, initiation (module M00082, complete in this genome)]
1) Acetyl-CoA <=> Malonyl-CoA. ATP + Acetyl-CoA + HCO3- <=> ADP + Orthophosphate + Malonyl-CoA (R00742, EC 6.4.1.2). Catalysed by acetyl-CoA carboxylase, biotin carboxylase subunit: ETAC_15000; acetyl-CoA carboxylase carboxyl transferase subunit alpha: ETAC_03640; acetyl-CoA carboxylase carboxyl transferase subunit beta: ETAC_11425; acetyl-CoA carboxylase biotin carboxyl carrier protein: ETAC_14995.
2) Malonyl-CoA <=> Malonyl-[acyl-carrier protein]. Malonyl-CoA + Acyl-carrier protein <=> CoA + Malonyl-[acyl-carrier protein] (R01626, EC 2.3.1.39). Catalysed by [acyl-carrier-protein] S-malonyltransferase: ETAC_09975.
3) From the substrate of step 1: Acetyl-CoA <=> Acetyl-[acyl-carrier protein]. Reaction R01624. No gene is listed for this step.
4) Acetyl-[acyl-carrier protein] + Malonyl-[acyl-carrier protein] <=> Acetoacetyl-[acp]. Reaction R04355 (ETAC_03970, ETAC_11465, ETAC_03955, ETAC_09960), as in step 1 of module M00083.
  Alternative to steps 3-4: Acetyl-CoA + Malonyl-[acyl-carrier protein] <=> Acetoacetyl-[acp]. Acetyl-CoA + Malonyl-[acyl-carrier protein] <=> Acetoacetyl-[acp] + CoA + CO2 (R10707, EC 2.3.1.180). Catalysed by 3-oxoacyl-[acyl-carrier-protein] synthase III: ETAC_09980.

[Pyruvate oxidation, pyruvate => acetyl-CoA (module M00307, complete in this genome)]
1) Pyruvate + Thiamin diphosphate => 2-(alpha-Hydroxyethyl)thiamine diphosphate. Pyruvate + Thiamin diphosphate <=> 2-(alpha-Hydroxyethyl)thiamine diphosphate + CO2 (R00014, EC 1.2.4.1, 2.2.1.6). Catalysed by pyruvate dehydrogenase E1 component: aceE (ETAC_03195); acetolactate synthase I/II/III large subunit: ETAC_00300, ETAC_03025; acetolactate synthase I/III small subunit: ilvH; acetolactate synthase II small subunit: ETAC_00305.
2) 2-(alpha-Hydroxyethyl)thiamine diphosphate + Enzyme N6-(lipoyl)lysine <=> [Dihydrolipoyllysine-residue acetyltransferase] S-acetyldihydrolipoyllysine + Thiamin diphosphate (R03270, EC 1.2.4.1). Catalysed by pyruvate dehydrogenase E1 component: aceE.
3) [Dihydrolipoyllysine-residue acetyltransferase] S-acetyldihydrolipoyllysine => Acetyl-CoA + Enzyme N6-(dihydrolipoyl)lysine. Acetyl-CoA + Enzyme N6-(dihydrolipoyl)lysine <=> CoA + [Dihydrolipoyllysine-residue acetyltransferase] S-acetyldihydrolipoyllysine (R02569, EC 2.3.1.12). Catalysed by pyruvate dehydrogenase E2 component (dihydrolipoyllysine-residue acetyltransferase): aceF (ETAC_03200).
  Alternative to steps 1-3: Pyruvate <=> Acetyl-CoA. Pyruvate + CoA + NAD+ <=> Acetyl-CoA + CO2 + NADH + H+ (R00209, EC 1.2.1.104). Catalysed by pyruvate dehydrogenase E1 component: aceE; dihydrolipoyl dehydrogenase: ETAC_03205, ETAC_16715; pyruvate dehydrogenase E2 component (dihydrolipoyllysine-residue acetyltransferase): aceF. Alternatively: 2 Reduced ferredoxin + Acetyl-CoA + CO2 + 2 H+ <=> 2 Oxidized ferredoxin + Pyruvate + CoA (R01196, EC 1.2.7.1). Catalysed by pyruvate-ferredoxin/flavodoxin oxidoreductase: ETAC_08170, ETAC_12055. Alternatively: Pyruvate + CoA + Oxidized flavodoxin <=> Acetyl-CoA + CO2 + Reduced flavodoxin (R10866, EC 1.2.8.1). Catalysed by pyruvate-ferredoxin/flavodoxin oxidoreductase: ETAC_08170, ETAC_12055.
4) Enzyme N6-(dihydrolipoyl)lysine <=> Enzyme N6-(lipoyl)lysine. Reaction R07618 (ETAC_03205, ETAC_16715), as in step 6 of module M00009.

[Glycogen biosynthesis, glucose-1P => glycogen/starch (module M00854, complete in this genome)]
1) D-Glucose 1-phosphate <=> UDP-glucose. UTP + D-Glucose 1-phosphate <=> Diphosphate + UDP-glucose (R00289, EC 2.7.7.9). Catalysed by UTP--glucose-1-phosphate uridylyltransferase: ETAC_05715, ETAC_07065.
2) UDP-glucose <=> Amylose. Reaction R00292. No gene is listed for this step.
3) From the substrate of step 1: D-Glucose 1-phosphate <=> ADP-glucose. ATP + D-Glucose 1-phosphate <=> Diphosphate + ADP-glucose (R00948, EC 2.7.7.27). Catalysed by glucose-1-phosphate adenylyltransferase: ETAC_15770, glgC (ETAC_15785).
4) ADP-glucose <=> Amylose. ADP-glucose + Amylose <=> ADP + Amylose (R02421, EC 2.4.1.21). Catalysed by starch synthase: glgA (ETAC_15790).
5) Amylose <=> Starch (R02110, EC 2.4.1.18). Catalysed by 1,4-alpha-glucan branching enzyme: ETAC_15775.

[Lipoic acid biosynthesis, plants and bacteria, octanoyl-ACP => dihydrolipoyl-E2/H (module M00881, complete in this genome)]
1) Octanoyl-[acp] <=> [Lipoyl-carrier protein E2]-N6-octanoyl-L-lysine. Octanoyl-[acp] + Lipoyl-carrier protein E2 <=> [Lipoyl-carrier protein E2]-N6-octanoyl-L-lysine + Acyl-carrier protein (R12427, EC 2.3.1.181). Catalysed by lipoyl(octanoyl) transferase: ETAC_12730.
2) [Lipoyl-carrier protein E2]-N6-octanoyl-L-lysine <=> Enzyme N6-(dihydrolipoyl)lysine. [Lipoyl-carrier protein E2]-N6-octanoyl-L-lysine + [Fe-S] cluster scaffold protein carrying a [4Fe-4S]2+ cluster + 2 S-Adenosyl-L-methionine + 2 Reduced [2Fe-2S] ferredoxin + 8 H+ <=> Enzyme N6-(dihydrolipoyl)lysine + [Fe-S] cluster scaffold protein + 2 Hydrogen sulfide + 4 Fe2+ + 2 L-Methionine + 2 5'-Deoxyadenosine + 2 Oxidized [2Fe-2S] ferredoxin (R12423, EC 2.8.1.8). Catalysed by lipoyl synthase: ETAC_12735.
3) From the substrate of step 1: Octanoyl-[acp] <=> [Glycine cleavage system H]-N6-octanoyl-L-lysine. Octanoyl-[acp] + Glycine cleavage system H <=> [Glycine cleavage system H]-N6-octanoyl-L-lysine + Acyl-carrier protein (R12428, EC 2.3.1.181). Catalysed by lipoyl(octanoyl) transferase: ETAC_12730.
4) [Glycine cleavage system H]-N6-octanoyl-L-lysine <=> Dihydrolipoylprotein. [Glycine cleavage system H]-N6-octanoyl-L-lysine + [Fe-S] cluster scaffold protein carrying a [4Fe-4S]2+ cluster + 2 S-Adenosyl-L-methionine + 2 Reduced [2Fe-2S] ferredoxin + 8 H+ <=> Dihydrolipoylprotein + [Fe-S] cluster scaffold protein + 2 Hydrogen sulfide + 4 Fe2+ + 2 L-Methionine + 2 5'-Deoxyadenosine + 2 Oxidized [2Fe-2S] ferredoxin (R12424, EC 2.8.1.8). Catalysed by lipoyl synthase: ETAC_12735.

[Guanine ribonucleotide degradation, GMP => Urate (module M00959, complete in this genome)]
1) GMP <=> Guanosine. GMP + H2O <=> Guanosine + Orthophosphate (R01227, EC 3.1.3.5, 3.1.3.-). Catalysed by 5'-nucleotidase: ETAC_12600; 5'/3'-nucleotidase: surE; 5'-nucleotidase / UDP-sugar diphosphatase: ushA; GMP/IMP 5'-nucleotidase: ETAC_15600.
2) Guanosine <=> Guanine. Guanosine + Orthophosphate <=> Guanine + alpha-D-Ribose 1-phosphate (R02147, EC 2.4.2.1). Catalysed by purine-nucleoside phosphorylase: ETAC_13390; purine-nucleoside phosphorylase: ETAC_02370; purine-nucleoside/S-methyl-5'-thioadenosine phosphorylase / adenosine deaminase: ETAC_13635; purine/pyrimidine-nucleoside phosphorylase: ETAC_05110.
3) Guanine <=> Xanthine. Guanine + H2O <=> Xanthine + Ammonia (R01676, EC 3.5.4.3). Catalysed by guanine deaminase: ETAC_04090, ETAC_15075.
4) Xanthine <=> Urate. Reaction R02103 (ETAC_02855, ETAC_02850, ETAC_02845), as in step 7 of module M00958.

[Thiamine salvage pathway, HMP/HET => TMP (module M00899, complete in this genome)]
1) 5-(2-Hydroxyethyl)-4-methylthiazole <=> 4-Methyl-5-(2-phosphooxyethyl)thiazole. ATP + 5-(2-Hydroxyethyl)-4-methylthiazole <=> ADP + 4-Methyl-5-(2-phosphooxyethyl)thiazole (R04448, EC 2.7.1.50). Catalysed by hydroxyethylthiazole kinase: ETAC_05040.
2) New starting compound: 4-Amino-5-hydroxymethyl-2-methylpyrimidine <=> 4-Amino-2-methyl-5-(phosphooxymethyl)pyrimidine. ATP + 4-Amino-5-hydroxymethyl-2-methylpyrimidine <=> ADP + 4-Amino-2-methyl-5-(phosphooxymethyl)pyrimidine (R03471, EC 2.7.1.49). Catalysed by hydroxymethylpyrimidine/phosphomethylpyrimidine kinase: ETAC_05045.
3) 4-Amino-2-methyl-5-(phosphooxymethyl)pyrimidine <=> 4-Amino-5-hydroxymethyl-2-methylpyrimidine diphosphate. ATP + 4-Amino-2-methyl-5-(phosphooxymethyl)pyrimidine <=> ADP + 4-Amino-5-hydroxymethyl-2-methylpyrimidine diphosphate (R04509, EC 2.7.4.7). Catalysed by hydroxymethylpyrimidine/phosphomethylpyrimidine kinase: ETAC_05045.
4) 4-Amino-5-hydroxymethyl-2-methylpyrimidine diphosphate + 4-Methyl-5-(2-phosphooxyethyl)thiazole <=> Thiamin monophosphate. 4-Amino-5-hydroxymethyl-2-methylpyrimidine diphosphate + 4-Methyl-5-(2-phosphooxyethyl)thiazole <=> Diphosphate + Thiamin monophosphate (R03223, EC 2.5.1.3). Catalysed by thiamine-phosphate pyrophosphorylase: ETAC_00735.

[dTDP-D-Fuc4NAc biosynthesis, Glc-1P => dTDP-D-Fuc4NAc (module M01025, complete in this genome)]
1) D-Glucose 1-phosphate <=> dTDP-glucose. dTTP + D-Glucose 1-phosphate <=> Diphosphate + dTDP-glucose (R02328, EC 2.7.7.24). Catalysed by glucose-1-phosphate thymidylyltransferase: ETAC_00390.
2) dTDP-glucose <=> dTDP-4-oxo-6-deoxy-D-glucose. dTDP-glucose <=> dTDP-4-oxo-6-deoxy-D-glucose + H2O (R06513, EC 4.2.1.46). Catalysed by dTDP-glucose 4,6-dehydratase: ETAC_00385.
3) dTDP-4-oxo-6-deoxy-D-glucose <=> dTDP-4-amino-4,6-dideoxy-D-galactose. dTDP-4-amino-4,6-dideoxy-D-galactose + 2-Oxoglutarate <=> dTDP-4-oxo-6-deoxy-D-glucose + L-Glutamate (R04438, EC 2.6.1.59). Catalysed by dTDP-4-amino-4,6-dideoxygalactose transaminase: ETAC_00400.
4) dTDP-4-amino-4,6-dideoxy-D-galactose <=> dTDP-4-acetamido-4,6-dideoxy-alpha-D-galactose. Acetyl-CoA + dTDP-4-amino-4,6-dideoxy-D-galactose <=> CoA + dTDP-4-acetamido-4,6-dideoxy-alpha-D-galactose (R10142, EC 2.3.1.210). Catalysed by dTDP-4-amino-4,6-dideoxy-D-galactose acyltransferase: ETAC_00395.

[Serine biosynthesis, glycerate-3P => serine (module M00020, complete in this genome)]
1) 3-Phospho-D-glycerate <=> 3-Phosphonooxypyruvate. 3-Phospho-D-glycerate + NAD+ <=> 3-Phosphonooxypyruvate + NADH + H+ (R01513, EC 1.1.1.95). Catalysed by D-3-phosphoglycerate dehydrogenase / 2-oxoglutarate reductase: ETAC_14195.
2) 3-Phosphonooxypyruvate <=> O-Phospho-L-serine. O-Phospho-L-serine + 2-Oxoglutarate <=> 3-Phosphonooxypyruvate + L-Glutamate (R04173, EC 2.6.1.52). Catalysed by phosphoserine aminotransferase: ETAC_10335.
3) O-Phospho-L-serine <=> L-Serine. O-Phospho-L-serine + H2O <=> L-Serine + Orthophosphate (R00582, EC 3.1.3.3). Catalysed by phosphoserine phosphatase: serB (ETAC_02615).

[Phenylalanine biosynthesis, chorismate => phenylpyruvate => phenylalanine (module M00024, complete in this genome)]
1) Chorismate <=> Prephenate (R01715, EC 5.4.99.5). Catalysed by chorismate mutase: ETAC_14675; chorismate mutase / prephenate dehydratase: pheA (ETAC_13655); chorismate mutase / prephenate dehydrogenase: tyrA (ETAC_13660).
2) Prephenate <=> Phenylpyruvate. Prephenate <=> Phenylpyruvate + H2O + CO2 (R01373, EC 4.2.1.51). Catalysed by chorismate mutase / prephenate dehydratase: pheA.
3) Phenylpyruvate <=> L-Phenylalanine. L-Phenylalanine + 2-Oxoglutarate <=> Phenylpyruvate + L-Glutamate (R00694, EC 2.6.1.1, 2.6.1.57, 2.6.1.9). Catalysed by aspartate aminotransferase: ETAC_05880; histidinol-phosphate aminotransferase: ETAC_01990, ETAC_10760; aromatic-amino-acid transaminase: ETAC_15175.

[Tyrosine biosynthesis, chorismate => HPP => tyrosine (module M00025, complete in this genome)]
1) Chorismate <=> Prephenate. Reaction R01715 (ETAC_14675, pheA, tyrA), as in step 1 of module M00024.
2) Prephenate <=> 3-(4-Hydroxyphenyl)pyruvate. Prephenate + NAD+ <=> 3-(4-Hydroxyphenyl)pyruvate + CO2 + NADH + H+ (R01728, EC 1.3.1.12). Catalysed by chorismate mutase / prephenate dehydrogenase: tyrA.
3) 3-(4-Hydroxyphenyl)pyruvate <=> L-Tyrosine. L-Tyrosine + 2-Oxoglutarate <=> 3-(4-Hydroxyphenyl)pyruvate + L-Glutamate (R00734, EC 2.6.1.1, 2.6.1.57, 2.6.1.9). Catalysed by aspartate aminotransferase: ETAC_05880; histidinol-phosphate aminotransferase: ETAC_01990, ETAC_10760; aromatic-amino-acid transaminase: ETAC_15175.

[Proline biosynthesis, glutamate => proline (module M00015, complete in this genome)]
1) L-Glutamate <=> L-Glutamyl 5-phosphate. ATP + L-Glutamate <=> ADP + L-Glutamyl 5-phosphate (R00239, EC 2.7.2.11). Catalysed by glutamate 5-kinase: ETAC_03850.
2) L-Glutamyl 5-phosphate <=> L-Glutamate 5-semialdehyde. L-Glutamate 5-semialdehyde + Orthophosphate + NADP+ <=> L-Glutamyl 5-phosphate + NADPH + H+ (R03313, EC 1.2.1.41). Catalysed by glutamate-5-semialdehyde dehydrogenase: proA (ETAC_03855).
3) L-Glutamate 5-semialdehyde <=> (S)-1-Pyrroline-5-carboxylate. L-Glutamate 5-semialdehyde <=> (S)-1-Pyrroline-5-carboxylate + H2O (R03314). Non-enzymatic.
4) (S)-1-Pyrroline-5-carboxylate <=> L-Proline. L-Proline + NADP+ <=> (S)-1-Pyrroline-5-carboxylate + NADPH + H+ (R01251, EC 1.5.1.2). Catalysed by pyrroline-5-carboxylate reductase: ETAC_16220.

[Phosphatidylethanolamine (PE) biosynthesis, PA => PS => PE (module M00093, complete in this genome)]
1) Phosphatidate <=> CDP-diacylglycerol. CTP + Phosphatidate <=> Diphosphate + CDP-diacylglycerol (R01799, EC 2.7.7.41). Catalysed by phosphatidate cytidylyltransferase: cdsA (ETAC_03590).
2) CDP-diacylglycerol <=> Phosphatidylserine. CDP-diacylglycerol + L-Serine <=> CMP + Phosphatidylserine (R01800, EC 2.7.8.8). Catalysed by CDP-diacylglycerol---serine O-phosphatidyltransferase: pssA (ETAC_02700).
3) Phosphatidylserine <=> Phosphatidylethanolamine. Phosphatidylserine <=> Phosphatidylethanolamine + CO2 (R02055, EC 4.1.1.65). Catalysed by phosphatidylserine decarboxylase: psd (ETAC_01485), ETAC_08830.

[Arginine biosynthesis, ornithine => arginine (module M00844, complete in this genome)]
1) Carbamoyl phosphate + L-Ornithine <=> L-Citrulline. Carbamoyl phosphate + L-Ornithine <=> Orthophosphate + L-Citrulline (R01398, EC 2.1.3.3). Catalysed by ornithine carbamoyltransferase: ETAC_14830.
2) L-Citrulline + L-Aspartate <=> N-(L-Arginino)succinate. ATP + L-Citrulline + L-Aspartate <=> AMP + Diphosphate + N-(L-Arginino)succinate (R01954, EC 6.3.4.5). Catalysed by argininosuccinate synthase: ETAC_16725.
3) N-(L-Arginino)succinate <=> L-Arginine + Fumarate. N-(L-Arginino)succinate <=> Fumarate + L-Arginine (R01086, EC 4.3.2.1). Catalysed by argininosuccinate lyase: ETAC_16720.

[CMP-Neu5Ac biosynthesis, bacteria, UDP-GlcNAc => CMP-Neu5Ac (module M00922, complete in this genome)]
1) UDP-N-acetyl-alpha-D-glucosamine <=> N-Acetyl-D-mannosamine. UDP-N-acetyl-alpha-D-glucosamine + H2O <=> N-Acetyl-D-mannosamine + UDP (R00414, EC 3.2.1.183). Catalysed by UDP-N-acetylglucosamine 2-epimerase (hydrolysing): ETAC_05755.
2) N-Acetyl-D-mannosamine <=> N-Acetylneuraminate. N-Acetylneuraminate + Orthophosphate <=> N-Acetyl-D-mannosamine + Phosphoenolpyruvate + H2O (R01804, EC 2.5.1.56). Catalysed by N-acetylneuraminate synthase: ETAC_05745.
3) N-Acetylneuraminate <=> CMP-N-acetylneuraminate. CTP + N-Acetylneuraminate <=> Diphosphate + CMP-N-acetylneuraminate (R01117, EC 2.7.7.43). Catalysed by N-acylneuraminate cytidylyltransferase: ETAC_05750.

[Cysteine biosynthesis, serine => cysteine (module M00021, complete in this genome)]
1) L-Serine <=> O-Acetyl-L-serine. L-Serine + Acetyl-CoA <=> O-Acetyl-L-serine + CoA (R00586, EC 2.3.1.30). Catalysed by serine O-acetyltransferase: ETAC_08955, cysE (ETAC_16605).
2) O-Acetyl-L-serine + Hydrogen sulfide <=> L-Cysteine. O-Acetyl-L-serine + Hydrogen sulfide <=> L-Cysteine + Acetate (R00897, EC 2.5.1.47). Catalysed by cysteine synthase: ETAC_05445.

[C10-C20 isoprenoid biosynthesis, bacteria (module M00364, complete in this genome)]
1) Dimethylallyl diphosphate + Isopentenyl diphosphate <=> Geranyl diphosphate. Dimethylallyl diphosphate + Isopentenyl diphosphate <=> Diphosphate + Geranyl diphosphate (R01658, EC 2.5.1.1). Catalysed by farnesyl diphosphate synthase: ETAC_04675.
2) Geranyl diphosphate + Isopentenyl diphosphate <=> trans,trans-Farnesyl diphosphate. Geranyl diphosphate + Isopentenyl diphosphate <=> Diphosphate + trans,trans-Farnesyl diphosphate (R02003, EC 2.5.1.10). Catalysed by farnesyl diphosphate synthase: ETAC_04675.
3) trans,trans-Farnesyl diphosphate + Isopentenyl diphosphate <=> Geranylgeranyl diphosphate. Reaction R02061. No gene is listed for this step.

[Cysteine biosynthesis, homocysteine + serine => cysteine (module M00338, complete in this genome)]
1) L-Serine + L-Homocysteine <=> L-Cystathionine. L-Serine + L-Homocysteine <=> L-Cystathionine + H2O (R01290, EC 4.2.1.22). Catalysed by cystathionine beta-synthase: ETAC_08810.
2) L-Cystathionine <=> L-Cysteine. L-Cystathionine + H2O <=> L-Cysteine + Ammonia + 2-Oxobutanoate (R01001, EC 4.4.1.1). Catalysed by cystathionine gamma-lyase: ETAC_08815.

[Glutathione biosynthesis, glutamate => glutathione (module M00118, complete in this genome)]
1) L-Glutamate <=> gamma-L-Glutamyl-L-cysteine. ATP + L-Glutamate + L-Cysteine <=> ADP + Orthophosphate + gamma-L-Glutamyl-L-cysteine (R00894, EC 6.3.2.2). Catalysed by glutamate---cysteine ligase: ETAC_13745.
2) gamma-L-Glutamyl-L-cysteine <=> Glutathione. ATP + gamma-L-Glutamyl-L-cysteine + Glycine <=> ADP + Orthophosphate + Glutathione (R00497, EC 6.3.2.3). Catalysed by glutathione synthase: ETAC_01180.

[Phosphate acetyltransferase-acetate kinase pathway, acetyl-CoA => acetate (module M00579, complete in this genome)]
1) Acetyl-CoA <=> Acetyl phosphate. Acetyl-CoA + Orthophosphate <=> CoA + Acetyl phosphate (R00230, EC 2.3.1.8). Catalysed by phosphate acetyltransferase: ETAC_11340.
2) Acetyl phosphate <=> Acetate. ATP + Acetate <=> ADP + Acetyl phosphate (R00315, EC 2.7.2.1). Catalysed by acetate kinase: ETAC_11335.

[Glycogen degradation, glycogen => glucose-6P (module M00855, complete in this genome)]
1) Starch <=> D-Glucose 1-phosphate. Starch + Orthophosphate <=> Amylose + D-Glucose 1-phosphate (R02111, EC 2.4.1.1). Catalysed by glycogen phosphorylase: ETAC_12875, ETAC_15760, ETAC_15795; 4-alpha-glucanotransferase: malQ (ETAC_15765); glycogen debranching enzyme: ETAC_15780.
2) D-Glucose 1-phosphate <=> D-Glucose 6-phosphate (R08639, EC 5.4.2.2). Catalysed by phosphoglucomutase: ETAC_12525.

[Proline degradation, proline => glutamate (module M00970, complete in this genome)]
1) L-Proline <=> (S)-1-Pyrroline-5-carboxylate. L-Proline + Quinone <=> (S)-1-Pyrroline-5-carboxylate + Hydroquinone (R01253, EC 1.5.5.2). Catalysed by RHH-type transcriptional regulator, proline utilization regulon repressor / proline dehydrogenase / delta 1-pyrroline-5-carboxylate dehydrogenase: ETAC_07630.
2) (S)-1-Pyrroline-5-carboxylate <=> L-Glutamate 5-semialdehyde. L-Glutamate 5-semialdehyde <=> (S)-1-Pyrroline-5-carboxylate + H2O (R03314). Non-enzymatic.
3) L-Glutamate 5-semialdehyde <=> L-Glutamate. L-Glutamate 5-semialdehyde + NADP+ + H2O <=> L-Glutamate + NADPH + H+ (R13148, EC 1.2.1.88). Catalysed by RHH-type transcriptional regulator, proline utilization regulon repressor / proline dehydrogenase / delta 1-pyrroline-5-carboxylate dehydrogenase: ETAC_07630.

[UDP-ManNAcA biosynthesis, UDP-GlcNAc => UDP-ManNAcA (module M01014, complete in this genome)]
1) UDP-N-acetyl-alpha-D-glucosamine <=> UDP-N-acetyl-D-mannosamine (R00420, EC 5.1.3.14). Catalysed by UDP-N-acetylglucosamine 2-epimerase (non-hydrolysing): ETAC_00375.
2) UDP-N-acetyl-D-mannosamine <=> UDP-N-acetyl-D-mannosaminouronate. UDP-N-acetyl-D-mannosamine + 2 NAD+ + H2O <=> UDP-N-acetyl-D-mannosaminouronate + 2 NADH + 2 H+ (R03317, EC 1.1.1.336). Catalysed by UDP-N-acetyl-D-mannosaminuronic acid dehydrogenase: wecC (ETAC_00380).

[Cobalamin biosynthesis, anaerobic, uroporphyrinogen III => sirohydrochlorin => cobyrinate a,c-diamide (module M00924, partly present)]
1) Uroporphyrinogen III <=> Precorrin 2. Reaction R03194 (cysG, ETAC_00430), as in step 6 of module M00846.
2) Precorrin 2 <=> Sirohydrochlorin. Reaction R03947 (cysG), as in step 7 of module M00846.
3) Sirohydrochlorin <=> Cobalt-sirohydrochlorin. Sirohydrochlorin + Cobalt ion <=> Cobalt-sirohydrochlorin + 2 H+ (R05807, EC 4.99.1.3). Catalysed by sirohydrochlorin cobaltochelatase: ETAC_09120.
4) Cobalt-sirohydrochlorin <=> Cobalt-factor III. Cobalt-sirohydrochlorin + S-Adenosyl-L-methionine <=> Cobalt-factor III + S-Adenosyl-L-homocysteine (R05808, EC 2.1.1.151). Catalysed by precorrin-2/cobalt-factor-2 C20-methyltransferase: ETAC_09115.
5) Cobalt-factor III <=> Cobalt-precorrin 4. S-Adenosyl-L-methionine + Cobalt-factor III + Reduced acceptor <=> S-Adenosyl-L-homocysteine + Cobalt-precorrin 4 + Acceptor (R11580, EC 2.1.1.272). Catalysed by precorrin-3B C17-methyltransferase / cobalt-factor III methyltransferase: cbiH (ETAC_09130).
6) Cobalt-precorrin 4 <=> Cobalt-precorrin 5A. Cobalt-precorrin 4 + S-Adenosyl-L-methionine <=> Cobalt-precorrin 5A + S-Adenosyl-L-homocysteine (R05810, EC 2.1.1.271). Catalysed by precorrin-4/cobalt-precorrin-4 C11-methyltransferase: cbiF (ETAC_09140).
7) Cobalt-precorrin 5A <=> Cobalt-precorrin 5B. Cobalt-precorrin 5A + H2O <=> Cobalt-precorrin 5B + Acetaldehyde (R07772, EC 3.7.1.12). Catalysed by cobalt-precorrin 5A hydrolase: ETAC_09135.
8) Cobalt-precorrin 5B <=> Cobalt-precorrin 6. Cobalt-precorrin 5B + S-Adenosyl-L-methionine <=> Cobalt-precorrin 6 + S-Adenosyl-L-homocysteine (R07773, EC 2.1.1.195). Catalysed by cobalt-precorrin-5B (C1)-methyltransferase: cbiD (ETAC_09155).
9) Cobalt-precorrin 6 <=> Cobalt-dihydro-precorrin 6. Cobalt-precorrin 6 + NADH + H+ <=> Cobalt-dihydro-precorrin 6 + NAD+ (R05812, EC 1.3.1.106). Catalysed by precorrin-6A/cobalt-precorrin-6A reductase: ETAC_09125.
10) Cobalt-dihydro-precorrin 6 <=> Cobalt-precorrin 7. Cobalt-dihydro-precorrin 6 + S-Adenosyl-L-methionine <=> Cobalt-precorrin 7 + S-Adenosyl-L-homocysteine + CO2 (R07774, EC 2.1.1.196). Catalysed by cobalt-precorrin-6B (C15)-methyltransferase: ETAC_09145.
11) Cobalt-precorrin 7 <=> Cobalt-precorrin 8. Cobalt-precorrin 7 + S-Adenosyl-L-methionine <=> Cobalt-precorrin 8 + S-Adenosyl-L-homocysteine (R07775, EC 2.1.1.289). Catalysed by cobalt-precorrin-7 (C5)-methyltransferase: ETAC_09150.
12) Cobalt-precorrin 8 <=> Cobyrinate (R05814, EC 5.4.99.60). Catalysed by precorrin-8X/cobalt-precorrin-8 methylmutase: cbiC (ETAC_09160).
13) Cobyrinate <=> Cob(II)yrinate a,c diamide. Cobyrinate + 2 L-Glutamine + 2 ATP + 2 H2O <=> Cob(II)yrinate a,c diamide + 2 L-Glutamate + 2 ADP + 2 Orthophosphate (R05815, EC 6.3.5.11). Catalysed by cobyrinic acid a,c-diamide synthase: ETAC_09170.

[Reductive citrate cycle (Arnon-Buchanan cycle) (module M00173, partly present)]
1) Acetyl-CoA <=> Pyruvate. Reaction R01196 (ETAC_08170, ETAC_12055), as in the alternative to steps 1-3 of module M00307. Alternatively: Reaction R10866 (ETAC_08170, ETAC_12055), as in the alternative to steps 1-3 of module M00307.
2) Pyruvate <=> Phosphoenolpyruvate. ATP + Pyruvate + H2O <=> AMP + Phosphoenolpyruvate + Orthophosphate (R00199, EC 2.7.9.2). Catalysed by pyruvate, water dikinase: ETAC_08210.
3) Phosphoenolpyruvate <=> Oxaloacetate. Orthophosphate + Oxaloacetate <=> H2O + Phosphoenolpyruvate + CO2 (R00345, EC 4.1.1.31). Catalysed by phosphoenolpyruvate carboxylase: ETAC_16745.
4) Oxaloacetate <=> (S)-Malate. Reaction R00342 (ETAC_01705), as in step 10 of module M00009.
5) (S)-Malate <=> Fumarate. Reaction R01082 (ETAC_10045, ETAC_07845), as in step 9 of module M00009.
6) Fumarate <=> Succinate. Reaction R02164 (sdhA, ETAC_12425, sdhC, ETAC_12435, ETAC_01470, ETAC_01465, ETAC_01460, ETAC_01455), as in step 8 of module M00009.
7) Succinate <=> Succinyl-CoA. Reaction R00405 (ETAC_12405, sucC), as in step 7 of module M00009.
8) Succinyl-CoA <=> 2-Oxoglutarate. Reaction R01197. No gene is listed for this step.
9) 2-Oxoglutarate <=> Isocitrate. Reaction R00267 (ETAC_09740), as in step 3 of module M00009.
10) Isocitrate <=> cis-Aconitate. Reaction R01900 (ETAC_03215), as in step 2 of module M00009.
11) cis-Aconitate <=> Citrate. Reaction R01325 (ETAC_03215), as in step 2 of module M00009.
12) Citrate <=> (3S)-Citryl-CoA. Reaction R01322. No gene is listed for this step.
13) (3S)-Citryl-CoA <=> Oxaloacetate + Acetyl-CoA. Reaction R00354. No gene is listed for this step.

[Pimeloyl-ACP biosynthesis, BioC-BioH pathway, malonyl-ACP => pimeloyl-ACP (module M00572, partly present)]
1) Malonyl-[acyl-carrier protein] <=> Malonyl-[acp] methyl ester. S-Adenosyl-L-methionine + Malonyl-[acyl-carrier protein] <=> S-Adenosyl-L-homocysteine + Malonyl-[acp] methyl ester (R09543, EC 2.1.1.197). Catalysed by malonyl-CoA O-methyltransferase: ETAC_12255.
2) Malonyl-[acp] methyl ester <=> 3-Ketoglutaryl-[acp] methyl ester. Malonyl-[acp] methyl ester + Malonyl-[acyl-carrier protein] <=> 3-Ketoglutaryl-[acp] methyl ester + CO2 + Acyl-carrier protein (R10115, EC 2.3.1.179, 2.3.1.41). Catalysed by 3-oxoacyl-[acyl-carrier-protein] synthase I: ETAC_03970, ETAC_11465; 3-oxoacyl-[acyl-carrier-protein] synthase II: ETAC_03955, ETAC_09960.
3) 3-Ketoglutaryl-[acp] methyl ester <=> 3-Hydroxyglutaryl-[acp] methyl ester. 3-Ketoglutaryl-[acp] methyl ester + NADPH + H+ <=> 3-Hydroxyglutaryl-[acp] methyl ester + NADP+ (R10116, EC 1.1.1.100). Catalysed by 3-oxoacyl-[acyl-carrier protein] reductase: fabG, ETAC_11395.
4) 3-Hydroxyglutaryl-[acp] methyl ester <=> Enoylglutaryl-[acp] methyl ester. 3-Hydroxyglutaryl-[acp] methyl ester <=> Enoylglutaryl-[acp] methyl ester + H2O (R10117, EC 4.2.1.59). Catalysed by 3-hydroxyacyl-[acyl-carrier-protein] dehydratase: ETAC_03615.
5) Enoylglutaryl-[acp] methyl ester <=> Glutaryl-[acp] methyl ester. Reaction R10118. No gene is listed for this step.
6) Glutaryl-[acp] methyl ester <=> 3-Ketopimeloyl-[acp] methyl ester. Glutaryl-[acp] methyl ester + Malonyl-[acyl-carrier protein] <=> 3-Ketopimeloyl-[acp] methyl ester + CO2 + Acyl-carrier protein (R10119, EC 2.3.1.179, 2.3.1.41). Catalysed by 3-oxoacyl-[acyl-carrier-protein] synthase I: ETAC_03970, ETAC_11465; 3-oxoacyl-[acyl-carrier-protein] synthase II: ETAC_03955, ETAC_09960.
